Selenocompound metabolism in Gardnerella vaginalis
Subsystem of 2702.337 (emmamglass/bacterialvaginosis_interactions), a genome-scale metabolic model of Gardnerella vaginalis. It holds 4 reactions and 11 genes.
The model file names no subsystems; reactions are grouped by the subsystem or pathway that their identifiers have in BiGG, VMH, KEGG or MetaCyc, so a group may be only a fragment of its pathway.
Gene identifiers with a prefix, such as gak:X907_0578, appear to be sequence matches in KEGG and can belong to other species.

1. ATP:selenate adenylyltransferase, EC 2.7.7.4
   Selenate + ATP <-> PPi + Adenylylselenate  (cytosol)
   Genes: gak:X907_0578 or rpe:RPE_1761 or azt:TSH58p_03810 or abq:ABAZ39_06030 or pmob:HG718_01310

2. Hydrogen selenide:NADP+ oxidoreductase, EC 1.8.1.-, 1.8.1.9
   Selenite + 3 NADPH + 4 H+ <-> Selenide + 3 H2O + 3 NADP  (cytosol)
   Genes: cmr:Cycma_1744 or psyh:D0S48_18060 or tsm:ASU32_13775 or gvg:HMPREF0421_20118

3. methaneselenol:NADP+ oxidoreductase, EC 1.8.1.9
   Methylselenic acid + 2 NADPH + 3 H+ <-> Methaneselenol + 2 H2O + 2 NADP  (cytosol)
   Genes: cmr:Cycma_1744 or psyh:D0S48_18060 or tsm:ASU32_13775 or gvg:HMPREF0421_20118

4. 5-methyltetrahydropteroyltri-L-glutamate:L-selenohomocysteine Se-methyltransferase, EC 2.1.1.13, 2.1.1.14
   Selenohomocysteine + 5-Methyltetrahydropteroyltri-L-glutamate <-> Tetrahydropteroyltri-L-glutamate + Selenomethionine  (cytosol)
   Genes: gvh:HMPREF9231_0819 or daa:AKL17_2636